Reactions with no subsystem in Escherichia coli str. K-12 substr. MG1655
Subsystem of eciML1515-basic (HanhanXioyoge/ECOMAP), a genome-scale metabolic model of Escherichia coli str. K-12 substr. MG1655. It holds 4 reactions and 10 genes.

1. DsbD reductase (DSBDR)
   Fused thiol:disulfide interchange protein (oxidized) + Reduced thioredoxin + 5.67917 prot_pool => Fused thiol:disulfide interchange protein (reduced) + Oxidized thioredoxin  (cytosol)
   Genes: (trxC [b2582] and dsbD [b4136]) or (trxA [b3781] and dsbD [b4136])

2. Glutaredoxin reductase (GRXR), EC 1.8.4.2
   Glutaredoxin (oxidized) + 2 Reduced glutathione + 0.000169097 prot_pool => Glutaredoxin (reduced) + Oxidized glutathione  (cytosol)
   Genes: grxB [b1064] or grxC [b3610] or grxD [b1654] or grxA [b0849]

3. NADH peroxidase (NADHPO), EC 1.11.1.1
   Hydrogen peroxide + H+ + NADH + 1.06697 prot_pool => 2 H2O + NAD+  (cytosol)
   Genes: ahpF [b0606] and ahpC [b0605]

4. Tellurite methyltransferase (TEO2M)
   S-Adenosyl-L-methionine + Tellurite + 1.71844 prot_pool => S-Adenosyl-L-homocysteine + Methanetelluronate  (cytosol)
   Genes: tehB [b1430]

Genes: trxC, dsbD, trxA, grxB, grxC, grxD, grxA, ahpF, ahpC, tehB